A KEGG organism pathway
Organism: Homarus americanus (American lobster) (Eukaryotes > Animals > other Arthropods > Crustaceans)
Projected from a reference pathway through KEGG orthologs, so not all of it need apply to this organism.

## Reaction sequence 1
(1) Glycine => 5-Aminolevulinate. Succinyl-CoA + Glycine <=> 5-Aminolevulinate + CoA + CO2 (R00830, EC 2.3.1.37). Catalysed by 5-aminolevulinate synthase: Alas (121868722).
(2) 5-Aminolevulinate => Porphobilinogen. 2 5-Aminolevulinate <=> Porphobilinogen + 2 H2O (R00036, EC 4.2.1.24). Catalysed by porphobilinogen synthase: 121864116.
(3) Porphobilinogen => Hydroxymethylbilane. 4 Porphobilinogen + H2O <=> Hydroxymethylbilane + 4 Ammonia (R00084, EC 2.5.1.61). Catalysed by hydroxymethylbilane synthase: l(3)02640 (121871182).
(4) Hydroxymethylbilane => Uroporphyrinogen III. Hydroxymethylbilane <=> Uroporphyrinogen III + H2O (R03165, EC 4.2.1.75). Catalysed by uroporphyrinogen-III synthase: 121860008.
(5) Uroporphyrinogen III => Coproporphyrinogen III. Uroporphyrinogen III <=> Coproporphyrinogen III + 4 CO2 (R03197, EC 4.1.1.37). Catalysed by uroporphyrinogen decarboxylase: Urod (121875794).
(6) Coproporphyrinogen III => Protoporphyrinogen IX. Coproporphyrinogen III + Oxygen <=> Protoporphyrinogen IX + 2 CO2 + 2 H2O (R03220, EC 1.3.3.3). Catalysed by coproporphyrinogen III oxidase: Coprox (121873211).
(7) Protoporphyrinogen IX => Protoporphyrin. Protoporphyrinogen IX + 3 Oxygen <=> Protoporphyrin + 3 Hydrogen peroxide (R03222, EC 1.3.3.4). Catalysed by protoporphyrinogen/coproporphyrinogen III oxidase: 121857469, 121872039.
(8) Protoporphyrin => Heme. Protoporphyrin + Fe2+ <=> Heme + 2 H+ (R00310, EC 4.98.1.1). Catalysed by protoporphyrin/coproporphyrin ferrochelatase: FeCH (121873277).

## Reaction sequence 2 (genes listed for only part of it)
(1) 4-Hydroxybenzoate + all-trans-Polyprenyl diphosphate => 4-Hydroxy-3-polyprenylbenzoate. all-trans-Polyprenyl diphosphate + 4-Hydroxybenzoate <=> 4-Hydroxy-3-polyprenylbenzoate + Diphosphate (R05000, EC 2.5.1.39). Catalysed by 4-hydroxybenzoate polyprenyltransferase: Coq2 (121857519).
(2) 4-Hydroxy-3-polyprenylbenzoate => 3,4-Dihydroxy-5-polyprenylbenzoate. 4-Hydroxy-3-polyprenylbenzoate + 2 Reduced [2Fe-2S] ferredoxin + Oxygen + 2 H+ <=> 3,4-Dihydroxy-5-polyprenylbenzoate + 2 Oxidized [2Fe-2S] ferredoxin + H2O (R08770, EC 1.14.15.45). Catalysed by 4-hydroxy-3-polyprenylbenzoate 5-hydroxylase / 2-methoxy-6-polyprenylphenol 4-hydroxylase: 121864185, 121872763.
(3) 3,4-Dihydroxy-5-polyprenylbenzoate => 3-Methoxy-4-hydroxy-5-polyprenylbenzoate. 3,4-Dihydroxy-5-polyprenylbenzoate + S-Adenosyl-L-methionine <=> 3-Methoxy-4-hydroxy-5-polyprenylbenzoate + S-Adenosyl-L-homocysteine (R08771, EC 2.1.1.114). Catalysed by polyprenyldihydroxybenzoate methyltransferase / 3-demethylubiquinol 3-O-methyltransferase: Coq3 (121862891).
(4) 3-Methoxy-4-hydroxy-5-polyprenylbenzoate => 2-Polyprenyl-6-methoxyphenol. 3-Methoxy-4-hydroxy-5-polyprenylbenzoate <=> 2-Polyprenyl-6-methoxyphenol + CO2 (R08772, EC 4.1.1.130). Catalysed by 4-hydroxy-3-methoxy-5-polyprenylbenzoate decarboxylase: Coq4 (121872283).
(5) 2-Polyprenyl-6-methoxyphenol => 2-Methoxy-6-all-trans-polyprenyl-1,4-benzoquinol. 2-Polyprenyl-6-methoxyphenol + 2 Reduced [2Fe-2S] ferredoxin + Oxygen + 2 H+ <=> 2-Methoxy-6-all-trans-polyprenyl-1,4-benzoquinol + 2 Oxidized [2Fe-2S] ferredoxin + H2O (R13426, EC 1.14.15.46). Catalysed by 4-hydroxy-3-polyprenylbenzoate 5-hydroxylase / 2-methoxy-6-polyprenylphenol 4-hydroxylase: 121864185, 121872763.
(6) 2-Methoxy-6-all-trans-polyprenyl-1,4-benzoquinol => 5-Methoxy-2-methyl-3-(all-trans-polyprenyl)benzene-1,4-diol. S-Adenosyl-L-methionine + 2-Methoxy-6-all-trans-polyprenyl-1,4-benzoquinol <=> S-Adenosyl-L-homocysteine + 5-Methoxy-2-methyl-3-(all-trans-polyprenyl)benzene-1,4-diol (R09737, EC 2.1.1.201). Catalysed by 2-methoxy-6-polyprenyl-1,4-benzoquinol methylase: Coq5 (121858589).
(7) 5-Methoxy-2-methyl-3-(all-trans-polyprenyl)benzene-1,4-diol => 2-Polyprenyl-3-methyl-6-methoxy-1,4-benzoquinone. Reaction R13456. No gene is listed for this step.
(8) 2-Polyprenyl-3-methyl-6-methoxy-1,4-benzoquinone => 2-Polyprenyl-3-methyl-5-hydroxy-6-methoxy-1,4-benzoquinone. 2-Polyprenyl-3-methyl-6-methoxy-1,4-benzoquinone + NADH + Oxygen <=> 2-Polyprenyl-3-methyl-5-hydroxy-6-methoxy-1,4-benzoquinone + NAD+ + H2O (R13408, EC 1.14.13.253). Catalysed by 3-demethoxyubiquinone 3-hydroxylase (NADH): Coq7 (121855738).
(9) 2-Polyprenyl-3-methyl-5-hydroxy-6-methoxy-1,4-benzoquinone => Ubiquinone. 2-Polyprenyl-3-methyl-5-hydroxy-6-methoxy-1,4-benzoquinone + S-Adenosyl-L-methionine <=> Ubiquinone + S-Adenosyl-L-homocysteine (R08781, EC 2.1.1.64). Catalysed by polyprenyldihydroxybenzoate methyltransferase / 3-demethylubiquinol 3-O-methyltransferase: Coq3.

## Reaction sequence 3
(1) IMP => N6-(1,2-Dicarboxyethyl)-AMP. GTP + IMP + L-Aspartate <=> GDP + Orthophosphate + N6-(1,2-Dicarboxyethyl)-AMP (R01135, EC 6.3.4.4). Catalysed by adenylosuccinate synthase: Adss (121872681).
(2) N6-(1,2-Dicarboxyethyl)-AMP => AMP. N6-(1,2-Dicarboxyethyl)-AMP <=> Fumarate + AMP (R01083, EC 4.3.2.2). Catalysed by adenylosuccinate lyase: Adsl (121861301).
(3) AMP => ADP. ATP + AMP <=> 2 ADP (R00127, EC 2.7.4.3). Catalysed by adenylate kinase: Ak1 (121867305), Ak2 (121878267); adenylate kinase: Ak6 (121855813). Alternatively: Nucleoside triphosphate + AMP <=> NDP + ADP (R00333, EC 2.7.4.10). Catalysed by nucleoside-triphosphate--adenylate kinase: Ak3 (121877268).
(4) ADP => ATP. ATP + NDP <=> ADP + Nucleoside triphosphate (R00331, EC 2.7.4.6). Catalysed by nucleoside-diphosphate kinase: 121853170, nmdyn-D7 (121869302), 121870000, 121875207.

## Reaction sequence 4
(1) UMP <=> UDP. ATP + UMP <=> ADP + UDP (R00158, EC 2.7.4.14). Catalysed by UMP-CMP kinase: Dak1 (121857762).
(2) UDP <=> UTP. ATP + UDP <=> ADP + UTP (R00156, EC 2.7.4.6). Catalysed by nucleoside-diphosphate kinase: 121853170, nmdyn-D7, 121870000, 121875207.
(3) UTP => CTP. ATP + UTP + Ammonia <=> ADP + Orthophosphate + CTP (R00571, EC 6.3.4.2). Catalysed by CTP synthase: Ctps (121869992). Alternatively: ATP + UTP + L-Glutamine + H2O <=> ADP + Orthophosphate + CTP + L-Glutamate (R00573, EC 6.3.4.2). Catalysed by CTP synthase: Ctps.
(4) CTP <=> CDP. ATP + CDP <=> ADP + CTP (R00570, EC 2.7.4.6). Catalysed by nucleoside-diphosphate kinase: 121853170, nmdyn-D7, 121870000, 121875207.

## Reaction sequence 5
(1) Tetrahydrofolate => 5,10-Methylenetetrahydrofolate. 5,10-Methylenetetrahydrofolate + Glycine + H2O <=> Tetrahydrofolate + L-Serine (R00945, EC 2.1.2.1). Catalysed by glycine hydroxymethyltransferase: 121853342, Shmt (121857137).
(2) 5,10-Methylenetetrahydrofolate <=> 5,10-Methenyltetrahydrofolate. 5,10-Methylenetetrahydrofolate + NADP+ <=> 5,10-Methenyltetrahydrofolate + NADPH (R01220, EC 1.5.1.5). Catalysed by methylenetetrahydrofolate dehydrogenase (NADP+) / methenyltetrahydrofolate cyclohydrolase / formyltetrahydrofolate synthetase: pug (121865049). Alternatively: 5,10-Methylenetetrahydrofolate + NAD+ <=> 5,10-Methenyltetrahydrofolate + NADH (R01218, EC 1.5.1.15). Catalysed by methylenetetrahydrofolate dehydrogenase(NAD+) / 5,10-methenyltetrahydrofolate cyclohydrolase: Nmdmc (121861094).
(3) 5,10-Methenyltetrahydrofolate <=> 10-Formyltetrahydrofolate. 5,10-Methenyltetrahydrofolate + H2O <=> 10-Formyltetrahydrofolate + H+ (R01655, EC 3.5.4.9). Catalysed by methylenetetrahydrofolate dehydrogenase (NADP+) / methenyltetrahydrofolate cyclohydrolase / formyltetrahydrofolate synthetase: pug; methylenetetrahydrofolate dehydrogenase(NAD+) / 5,10-methenyltetrahydrofolate cyclohydrolase: Nmdmc.
(4) 10-Formyltetrahydrofolate => Tetrahydrofolate. Tetrahydrofolate + Formate + ATP <=> ADP + Orthophosphate + 10-Formyltetrahydrofolate (R00943, EC 6.3.4.3). Catalysed by methylenetetrahydrofolate dehydrogenase (NADP+) / methenyltetrahydrofolate cyclohydrolase / formyltetrahydrofolate synthetase: pug.

## Reaction sequence 6
(1) Pantothenate => D-4'-Phosphopantothenate. ATP + Pantothenate <=> ADP + D-4'-Phosphopantothenate (R03018, EC 2.7.1.33). Catalysed by type II pantothenate kinase: fbl (121856223).
(2) D-4'-Phosphopantothenate => (R)-4'-Phosphopantothenoyl-L-cysteine. ATP + D-4'-Phosphopantothenate + L-Cysteine <=> AMP + Diphosphate + (R)-4'-Phosphopantothenoyl-L-cysteine (R04230, EC 6.3.2.51). Catalysed by phosphopantothenate---cysteine ligase (ATP): Ppcs (121867384).
(3) (R)-4'-Phosphopantothenoyl-L-cysteine => Pantetheine 4'-phosphate. (R)-4'-Phosphopantothenoyl-L-cysteine <=> Pantetheine 4'-phosphate + CO2 (R03269, EC 4.1.1.36). Catalysed by phosphopantothenoylcysteine decarboxylase: Ppcdc (121855238).
(4) Pantetheine 4'-phosphate => Dephospho-CoA. ATP + Pantetheine 4'-phosphate <=> Diphosphate + Dephospho-CoA (R03035, EC 2.7.7.3). Catalysed by phosphopantetheine adenylyltransferase / dephospho-CoA kinase: Ppat-Dpck (121857896).
(5) Dephospho-CoA => CoA. ATP + Dephospho-CoA <=> ADP + CoA (R00130, EC 2.7.1.24). Catalysed by phosphopantetheine adenylyltransferase / dephospho-CoA kinase: Ppat-Dpck.

## Reaction sequence 7
(1) Octanoyl-[acp] => [Glycine cleavage system H]-N6-octanoyl-L-lysine. Octanoyl-[acp] + Glycine cleavage system H <=> [Glycine cleavage system H]-N6-octanoyl-L-lysine + Acyl-carrier protein (R12428, EC 2.3.1.181). Catalysed by lipoyl(octanoyl) transferase 2: Lipt2 (121879735).
(2) [Glycine cleavage system H]-N6-octanoyl-L-lysine => Dihydrolipoylprotein. [Glycine cleavage system H]-N6-octanoyl-L-lysine + [Fe-S] cluster scaffold protein carrying a [4Fe-4S]2+ cluster + 2 S-Adenosyl-L-methionine + 2 Reduced [2Fe-2S] ferredoxin + 8 H+ <=> Dihydrolipoylprotein + [Fe-S] cluster scaffold protein + 2 Hydrogen sulfide + 4 Fe2+ + 2 L-Methionine + 2 5'-Deoxyadenosine + 2 Oxidized [2Fe-2S] ferredoxin (R12424, EC 2.8.1.8). Catalysed by lipoyl synthase: Las (121858890).
(3) Dihydrolipoylprotein => Enzyme N6-(dihydrolipoyl)lysine. Dihydrolipoylprotein + Lipoyl-carrier protein E2 <=> Glycine cleavage system H + Enzyme N6-(dihydrolipoyl)lysine (R12432, EC 2.3.1.204). Catalysed by lipoyltransferase 1: 121873227, 121874776.

## Reaction sequence 8
(1) L-Glutamate => gamma-L-Glutamyl-L-cysteine. ATP + L-Glutamate + L-Cysteine <=> ADP + Orthophosphate + gamma-L-Glutamyl-L-cysteine (R00894, EC 6.3.2.2). Catalysed by glutamate---cysteine ligase catalytic subunit: Gclc (121860732); glutamate---cysteine ligase regulatory subunit: Gclm (121861623).
(2) gamma-L-Glutamyl-L-cysteine => Glutathione. ATP + gamma-L-Glutamyl-L-cysteine + Glycine <=> ADP + Orthophosphate + Glutathione (R00497, EC 6.3.2.3). Catalysed by glutathione synthase: 121876621.

## Reaction sequence 9 (genes listed for only part of it)
(1) L-Tryptophan => L-Formylkynurenine. L-Tryptophan + Oxygen <=> L-Formylkynurenine (R00678, EC 1.13.11.11). Catalysed by tryptophan 2,3-dioxygenase: vermilion (121860929).
(2) L-Formylkynurenine => L-Kynurenine. L-Formylkynurenine + H2O <=> Formate + L-Kynurenine (R01959, EC 3.5.1.9). Catalysed by arylformamidase: 121857311.
(3) L-Kynurenine => 3-Hydroxy-L-kynurenine. L-Kynurenine + Oxygen + NADPH + H+ <=> 3-Hydroxy-L-kynurenine + NADP+ + H2O (R01960, EC 1.14.13.9). Catalysed by kynurenine 3-monooxygenase: 121866213.
(4) 3-Hydroxy-L-kynurenine => 3-Hydroxyanthranilate. 3-Hydroxy-L-kynurenine + H2O <=> 3-Hydroxyanthranilate + L-Alanine (R02668, EC 3.7.1.3). Catalysed by kynureninase: 121862177.
(5) 3-Hydroxyanthranilate => 2-Amino-3-carboxymuconate semialdehyde. 3-Hydroxyanthranilate + Oxygen <=> 2-Amino-3-carboxymuconate semialdehyde (R02665, EC 1.13.11.6). Catalysed by 3-hydroxyanthranilate 3,4-dioxygenase: 121868547.
(6) 2-Amino-3-carboxymuconate semialdehyde => Quinolinate. Quinolinate + H2O <=> 2-Amino-3-carboxymuconate semialdehyde (R04293). Non-enzymatic.
(7) Quinolinate => Nicotinate D-ribonucleotide. Reaction R03348. No gene is listed for this step.
(8) Nicotinate D-ribonucleotide => Deamino-NAD+. ATP + Nicotinate D-ribonucleotide <=> Diphosphate + Deamino-NAD+ (R03005, EC 2.7.7.1, 2.7.7.18). Catalysed by nicotinamide mononucleotide adenylyltransferase: Nmnat (121876811).
(9) Deamino-NAD+ => NAD+. ATP + Deamino-NAD+ + L-Glutamine + H2O <=> AMP + Diphosphate + NAD+ + L-Glutamate (R00257, EC 6.3.5.1). Catalysed by NAD+ synthase (glutamine-hydrolysing): Nadsyn (121864056).

## Reaction sequence 10 (genes listed for only part of it)
(1) D-Glucose 1-phosphate => UDP-glucose. UTP + D-Glucose 1-phosphate <=> Diphosphate + UDP-glucose (R00289, EC 2.7.7.9). Catalysed by UTP--glucose-1-phosphate uridylyltransferase: 121855000, 121868847.
(2) UDP-glucose => UDP-glucuronate. UDP-glucose + H2O + 2 NAD+ <=> UDP-glucuronate + 2 NADH + 2 H+ (R00286, EC 1.1.1.22). Catalysed by UDPglucose 6-dehydrogenase: sgl (121876388).
(3) UDP-glucuronate => beta-D-Glucuronoside. UDP-glucuronate + ROH <=> UDP + beta-D-Glucuronoside (R01383, EC 2.4.1.17). Catalysed by glucuronosyltransferase: 121856452, 121857483, 121858207, 121859298, 121866129, 121867542, 121871301, 121873672, 121873673, 121873674.
(4) beta-D-Glucuronoside => D-Glucuronate. H2O + beta-D-Glucuronoside <=> D-Glucuronate + Alcohol (R01478, EC 3.2.1.31). Catalysed by beta-glucuronidase: 121858588.
(5) D-Glucuronate => L-Gulonate. L-Gulonate + NADP+ <=> D-Glucuronate + NADPH + H+ (R01481, EC 1.1.1.2). Catalysed by alcohol dehydrogenase (NADP+): 121858559, 121869781, 121879740.
(6) L-Gulonate => L-Gulono-1,4-lactone. L-Gulono-1,4-lactone + H2O <=> L-Gulonate (R02933, EC 3.1.1.17). Catalysed by gluconolactonase: 121865174, 121874311, 121880125.
(7) L-Gulono-1,4-lactone => Ascorbate. Reaction R03184 then R00647 or R10053. No gene is listed for this step.

## Reaction sequence 11 (genes listed for only part of it)
(1) L-Glutamyl-tRNA(Glu) => (S)-4-Amino-5-oxopentanoate. Reaction R04109. No gene is listed for this step.
(2) (S)-4-Amino-5-oxopentanoate => 5-Aminolevulinate. Reaction R02272. No gene is listed for this step.
(3) 5-Aminolevulinate => Porphobilinogen. Reaction R00036 (121864116), as in step 2 of reaction sequence 1.
(4) Porphobilinogen => Hydroxymethylbilane. Reaction R00084 (l(3)02640), as in step 3 of reaction sequence 1.
(5) Hydroxymethylbilane => Uroporphyrinogen III. Reaction R03165 (121860008), as in step 4 of reaction sequence 1.
(6) Uroporphyrinogen III => Coproporphyrinogen III. Reaction R03197 (Urod), as in step 5 of reaction sequence 1.
(7) Coproporphyrinogen III => Coproporphyrin III. Coproporphyrinogen III + 3 Oxygen <=> Coproporphyrin III + 3 Hydrogen peroxide (R04178, EC 1.3.3.15). Catalysed by protoporphyrinogen/coproporphyrinogen III oxidase: 121857469, 121872039.
(8) Coproporphyrin III => Fe-coproporphyrin III. Fe-coproporphyrin III + 2 H+ <=> Coproporphyrin III + Fe2+ (R11329, EC 4.99.1.9). Catalysed by protoporphyrin/coproporphyrin ferrochelatase: FeCH.
(9) Fe-coproporphyrin III => Heme. Reaction R11522. No gene is listed for this step.

## Reaction sequence 12 (genes listed for only part of it)
(1) L-Aspartate => Iminoaspartate. L-Aspartate + NAD+ <=> Iminoaspartate + NADH + H+ (R07410, EC 1.4.1.21). Catalysed by aspartate dehydrogenase: 121873524. Alternatively: L-Aspartate + NADP+ <=> Iminoaspartate + NADPH + H+ (R07407, EC 1.4.1.21). Catalysed by aspartate dehydrogenase: 121873524.
(2) Iminoaspartate => Quinolinate. Reaction R04292. No gene is listed for this step.
(3) Quinolinate => Nicotinate D-ribonucleotide. Reaction R03348. No gene is listed for this step.
(4) Nicotinate D-ribonucleotide => Deamino-NAD+. Reaction R03005 (Nmnat), as in step 8 of reaction sequence 9.
(5) Deamino-NAD+ => NAD+. Reaction R00257 (Nadsyn), as in step 9 of reaction sequence 9.

## Reaction sequence 13
(1) Octanoyl-[acp] => [Lipoyl-carrier protein E2]-N6-octanoyl-L-lysine. Octanoyl-[acp] + Lipoyl-carrier protein E2 <=> [Lipoyl-carrier protein E2]-N6-octanoyl-L-lysine + Acyl-carrier protein (R12427, EC 2.3.1.181). Catalysed by lipoyltransferase 1: 121873227, 121874776.
(2) [Lipoyl-carrier protein E2]-N6-octanoyl-L-lysine => Enzyme N6-(dihydrolipoyl)lysine. [Lipoyl-carrier protein E2]-N6-octanoyl-L-lysine + [Fe-S] cluster scaffold protein carrying a [4Fe-4S]2+ cluster + 2 S-Adenosyl-L-methionine + 2 Reduced [2Fe-2S] ferredoxin + 8 H+ <=> Enzyme N6-(dihydrolipoyl)lysine + [Fe-S] cluster scaffold protein + 2 Hydrogen sulfide + 4 Fe2+ + 2 L-Methionine + 2 5'-Deoxyadenosine + 2 Oxidized [2Fe-2S] ferredoxin (R12423, EC 2.8.1.8). Catalysed by lipoyl synthase: Las.
(3) From the substrate of step 1: Octanoyl-[acp] => [Glycine cleavage system H]-N6-octanoyl-L-lysine. Reaction R12428 (Lipt2), as in step 1 of reaction sequence 7.
(4) [Glycine cleavage system H]-N6-octanoyl-L-lysine => Dihydrolipoylprotein. Reaction R12424 (Las), as in step 2 of reaction sequence 7.

## Reaction sequence 14 (genes listed for only part of it)
(1) GTP => (8S)-3',8-Cyclo-7,8-dihydroguanosine 5'-triphosphate. GTP + S-Adenosyl-L-methionine + Reduced acceptor <=> (8S)-3',8-Cyclo-7,8-dihydroguanosine 5'-triphosphate + 5'-Deoxyadenosine + L-Methionine + Acceptor (R09394, EC 4.1.99.22). Catalysed by GTP 3',8-cyclase / cyclic pyranopterin monophosphate synthase: Mocs1 (121877315).
(2) (8S)-3',8-Cyclo-7,8-dihydroguanosine 5'-triphosphate => Precursor Z. (8S)-3',8-Cyclo-7,8-dihydroguanosine 5'-triphosphate + H2O <=> Precursor Z + Diphosphate (R11372, EC 4.6.1.17). Catalysed by GTP 3',8-cyclase / cyclic pyranopterin monophosphate synthase: Mocs1.
(3) Precursor Z => Molybdopterin. Reaction R09395. No gene is listed for this step.
(4) Molybdopterin => Adenylated molybdopterin. ATP + Molybdopterin <=> Diphosphate + Adenylated molybdopterin (R09726, EC 2.7.7.75). Catalysed by gephyrin: cin (121870113).
(5) Adenylated molybdopterin => Molybdoenzyme molybdenum cofactor. Adenylated molybdopterin + Molybdate <=> Molybdoenzyme molybdenum cofactor + AMP + H2O (R09735, EC 2.10.1.1). Catalysed by gephyrin: cin.

## Further reactions
  L-Glutamate => L-Glutamyl-tRNA(Glu). tRNA(Glu) + L-Glutamate + ATP <=> L-Glutamyl-tRNA(Glu) + Diphosphate + AMP (R05578, EC 6.1.1.17). Catalysed by glutamyl-tRNA synthetase: GluRS-m (121876254); bifunctional glutamyl/prolyl-tRNA synthetase: GluProRS (121868862).
  Malonyl-[acp] methyl ester => 3-Ketoglutaryl-[acp] methyl ester. Malonyl-[acp] methyl ester + Malonyl-[acyl-carrier protein] <=> 3-Ketoglutaryl-[acp] methyl ester + CO2 + Acyl-carrier protein (R10115, EC 2.3.1.179). Catalysed by 3-oxoacyl-[acyl-carrier-protein] synthase II: 121867747.
  Glutaryl-[acp] methyl ester => 3-Ketopimeloyl-[acp] methyl ester. Glutaryl-[acp] methyl ester + Malonyl-[acyl-carrier protein] <=> 3-Ketopimeloyl-[acp] methyl ester + CO2 + Acyl-carrier protein (R10119, EC 2.3.1.179). Catalysed by 3-oxoacyl-[acyl-carrier-protein] synthase II: 121867747.
  5-Amino-6-(5'-phospho-D-ribitylamino)uracil => 5-Amino-6-(1-D-ribitylamino)uracil. 5-Amino-6-(5'-phospho-D-ribitylamino)uracil + H2O <=> 5-Amino-6-(1-D-ribitylamino)uracil + Orthophosphate (R07280, EC 3.1.3.104). Catalysed by FMN hydrolase / 5-amino-6-(5-phospho-D-ribitylamino)uracil phosphatase: 121862517.
  Riboflavin => FMN. ATP + Riboflavin <=> ADP + FMN (R00549, EC 2.7.1.26). Catalysed by riboflavin kinase: Rfk (121864811).
  FMN => FAD. ATP + FMN <=> Diphosphate + FAD (R00161, EC 2.7.7.2). Catalysed by FAD synthetase: 121875572.
  5-Methoxy-2-methyl-3-(all-trans-polyprenyl)benzene-1,4-diol => 3-Demethylubiquinol. 5-Methoxy-2-methyl-3-(all-trans-polyprenyl)benzene-1,4-diol + Reduced acceptor + Oxygen <=> 3-Demethylubiquinol + Acceptor + H2O (R12067, EC 1.14.99.60). Catalysed by 3-demethoxyubiquinol 3-hydroxylase: Coq7.
  Cob(II)yrinate a,c diamide => Adenosyl cobyrinate a,c diamide. 2 ATP + 2 Cob(II)yrinate a,c diamide + [Reduced NADPH---hemoprotein reductase] <=> 2 Triphosphate + 2 Adenosyl cobyrinate a,c diamide + [Oxidized NADPH---hemoprotein reductase] (R12184, EC 2.5.1.17). Catalysed by cob(I)alamin adenosyltransferase: 121876218.
  D-Fructose 6-phosphate => D-Mannose 6-phosphate. D-Mannose 6-phosphate <=> D-Fructose 6-phosphate (R00772, EC 5.3.1.8). Catalysed by mannose-6-phosphate isomerase: Mpi (121868580).
  D-Mannose 6-phosphate <=> D-Mannose 1-phosphate (R01818, EC 5.4.2.8). Catalysed by phosphomannomutase: Pmm2 (121873829).
  D-Mannose 1-phosphate => GDP-mannose. GTP + D-Mannose 1-phosphate <=> Diphosphate + GDP-mannose (R00885, EC 2.7.7.13). Catalysed by mannose-1-phosphate guanylyltransferase: Gmppa (121854356), Gmppb (121876442).
  Dihydropteroate => Dihydrofolate. ATP + Dihydropteroate + L-Glutamate <=> ADP + Orthophosphate + Dihydrofolate (R02237, EC 6.3.2.17). Catalysed by folylpolyglutamate synthase: 121867648.
  Dihydrofolate <=> Tetrahydrofolate. Tetrahydrofolate + NAD+ <=> Dihydrofolate + NADH + H+ (R00936, EC 1.5.1.3). Catalysed by dihydrofolate reductase: Dhfr (121853453).
  Dihydrofolate <=> Tetrahydrofolate. Tetrahydrofolate + NADP+ <=> Dihydrofolate + NADPH + H+ (R00939, EC 1.5.1.3). Catalysed by dihydrofolate reductase: Dhfr.
  2-Oxo-3-hydroxy-4-phosphobutanoate <=> O-Phospho-4-hydroxy-L-threonine. O-Phospho-4-hydroxy-L-threonine + 2-Oxoglutarate <=> 2-Oxo-3-hydroxy-4-phosphobutanoate + L-Glutamate (R05085, EC 2.6.1.52). Catalysed by phosphoserine aminotransferase: 121876925.
  Pyridoxine phosphate => Pyridoxal phosphate. Pyridoxine phosphate + Oxygen <=> Hydrogen peroxide + Pyridoxal phosphate (R00278, EC 1.4.3.5). Catalysed by pyridoxamine 5'-phosphate oxidase: 121859153.
  Thiamin monophosphate => Thiamine. Thiamin monophosphate + H2O <=> Thiamine + Orthophosphate (R02135, EC 3.1.3.1). Catalysed by alkaline phosphatase: 121855856, 121861563, 121866455, 121866574, 121867978, 121867979, 121870758, 121874219, 121876620.
  Thiamine => Thiamin diphosphate. ATP + Thiamine <=> AMP + Thiamin diphosphate (R00619, EC 2.7.6.2). Catalysed by thiamine pyrophosphokinase: 121871260.
  (S)-Dihydroorotate => Orotate. (S)-Dihydroorotate + Quinone <=> Orotate + Hydroquinone (R01868, EC 1.3.5.2). Catalysed by dihydroorotate dehydrogenase: Dhod (121857356).
  Orotate + 5-Phospho-alpha-D-ribose 1-diphosphate => Orotidine 5'-phosphate. Orotidine 5'-phosphate + Diphosphate <=> Orotate + 5-Phospho-alpha-D-ribose 1-diphosphate (R01870, EC 2.4.2.10). Catalysed by uridine monophosphate synthetase: r-l (121862288).
  Orotidine 5'-phosphate => UMP. Orotidine 5'-phosphate <=> UMP + CO2 (R00965, EC 4.1.1.23). Catalysed by uridine monophosphate synthetase: r-l.
  L-Valine <=> 3-Methyl-2-oxobutanoic acid. L-Valine + 2-Oxoglutarate <=> 3-Methyl-2-oxobutanoic acid + L-Glutamate (R01214, EC 2.6.1.42). Catalysed by branched-chain amino acid aminotransferase: Bcat (121873168).
  3-Aminopropanal => beta-Alanine. 3-Aminopropanal + NAD+ + H2O <=> beta-Alanine + NADH + H+ (R00904, EC 1.2.1.3). Catalysed by aldehyde dehydrogenase (NAD+): Aldh (121854354), 121860149, 121879708.
  7,8-Dihydroneopterin 3'-triphosphate => 7,8-Dihydroneopterin. 7,8-Dihydroneopterin 3'-triphosphate + 3 H2O <=> 7,8-Dihydroneopterin + 3 Orthophosphate (R04620, EC 3.1.3.1). Catalysed by alkaline phosphatase: 121855856, 121861563, 121866455, 121866574, 121867978, 121867979, 121870758, 121874219, 121876620.
  Phylloquinol => Vitamin K1 epoxide. Gla protein + Vitamin K1 epoxide + H2O <=> Gla protein precursor + Phylloquinol + CO2 + Oxygen (R05144, EC 4.1.1.90). Catalysed by vitamin K-dependent gamma-carboxylase: 121859758.
  Vitamin K1 epoxide => Phylloquinone. Phylloquinone + Oxidized dithiothreitol + H2O <=> Vitamin K1 epoxide + Dithiothreitol (R03511, EC 1.17.4.4). Catalysed by vitamin-K-epoxide reductase (warfarin-sensitive): Vkor (121875687).
  Heme => Heme O. Heme + H2O + trans,trans-Farnesyl diphosphate <=> Heme O + Diphosphate (R07411, EC 2.5.1.141). Catalysed by heme o synthase: Cox10 (121878470).
  Heme O => Heme A. Heme O + H2O + 2 Acceptor <=> Heme A + 2 Reduced acceptor (R07412, EC 1.17.99.9). Catalysed by heme a synthase: 121853208.
  GTP => 7,8-Dihydroneopterin 3'-triphosphate. GTP + H2O <=> 7,8-Dihydroneopterin 3'-triphosphate + Formate (R00424, EC 3.5.4.16). Catalysed by GTP cyclohydrolase IA: 121863431, Pu (121869633).
  7,8-Dihydroneopterin 3'-triphosphate => 6-Pyruvoyltetrahydropterin. 7,8-Dihydroneopterin 3'-triphosphate <=> 6-Pyruvoyltetrahydropterin + Triphosphate (R04286, EC 4.2.3.12). Catalysed by 6-pyruvoyltetrahydropterin/6-carboxytetrahydropterin synthase: purple (121879743).
  6-Pyruvoyltetrahydropterin => Tetrahydrobiopterin. Tetrahydrobiopterin + 2 NADP+ <=> 6-Pyruvoyltetrahydropterin + 2 NADPH + 2 H+ (R08208, EC 1.1.1.153). Catalysed by sepiapterin reductase: 121879652.
  Menaquinol => 2,3-Epoxymenaquinone. 2,3-Epoxymenaquinone + Gla protein + H2O <=> Menaquinol + Gla protein precursor + CO2 + Oxygen (R09991, EC 4.1.1.90). Catalysed by vitamin K-dependent gamma-carboxylase: 121859758.
  2,3-Epoxymenaquinone => Menaquinone. 2,3-Epoxymenaquinone + Dithiothreitol <=> Menaquinone + Oxidized dithiothreitol + H2O (R09992, EC 1.17.4.4). Catalysed by vitamin-K-epoxide reductase (warfarin-sensitive): Vkor.
  NAD+ => NADP+. ATP + NAD+ <=> ADP + NADP+ (R00104, EC 2.7.1.23). Catalysed by NAD+ kinase: 121861091, Nadk2 (121861883).
  Dihydrofolate <=> Folate. Dihydrofolate + NAD+ <=> Folate + NADH + H+ (R02235, EC 1.5.1.3). Catalysed by dihydrofolate reductase: Dhfr.
  Folate => Tetrahydrofolate. Tetrahydrofolate + 2 NAD+ <=> Folate + 2 NADH + 2 H+ (R00937, EC 1.5.1.3). Catalysed by dihydrofolate reductase: Dhfr.
  Tetrahydrofolate <=> THF-L-glutamate. ATP + Tetrahydrofolate + L-Glutamate <=> ADP + Orthophosphate + THF-L-glutamate (R00942, EC 6.3.2.17). Catalysed by folylpolyglutamate synthase: 121867648.
  Folate => Tetrahydrofolate. Tetrahydrofolate + 2 NADP+ <=> Folate + 2 NADPH + 2 H+ (R00940, EC 1.5.1.3). Catalysed by dihydrofolate reductase: Dhfr.
  Dihydrofolate <=> Folate. Dihydrofolate + NADP+ <=> Folate + NADPH + H+ (R02236, EC 1.5.1.3). Catalysed by dihydrofolate reductase: Dhfr.
  Enzyme N6-(dihydrolipoyl)lysine <=> Enzyme N6-(lipoyl)lysine. Enzyme N6-(dihydrolipoyl)lysine + NAD+ <=> Enzyme N6-(lipoyl)lysine + NADH + H+ (R07618, EC 1.8.1.4). Catalysed by dihydrolipoyl dehydrogenase: 121858271.
  beta-Carotene => Retinal. beta-Carotene + Oxygen <=> 2 Retinal (R00032, EC 1.13.11.63). Catalysed by beta-carotene 15,15'-dioxygenase: 121860386.
  Pyridoxal <=> Pyridoxal phosphate. Pyridoxal phosphate + H2O <=> Pyridoxal + Orthophosphate (R00173, EC 3.1.3.74). Catalysed by pyridoxal phosphate phosphatase PHOSPHO2: 121872867.
  Pyridoxal <=> Pyridoxal phosphate. ATP + Pyridoxal <=> ADP + Pyridoxal phosphate (R00174, EC 2.7.1.35). Catalysed by pyridoxine kinase: 121874185.
  L-Methionine => S-Adenosyl-L-methionine. Orthophosphate + Diphosphate + S-Adenosyl-L-methionine <=> ATP + L-Methionine + H2O (R00177, EC 2.5.1.6). Catalysed by S-adenosylmethionine synthetase: 121867230, Sam-S (121867683).
  Nicotinate => Nicotinate D-ribonucleotide. Nicotinate D-ribonucleotide + Diphosphate + ADP + Orthophosphate <=> Nicotinate + 5-Phospho-alpha-D-ribose 1-diphosphate + ATP + H2O + H+ (R01724, EC 6.3.4.21). Catalysed by nicotinate phosphoribosyltransferase: Naprt (121863849).
  Cob(I)alamin => Cobamide coenzyme. ATP + Cob(I)alamin <=> Triphosphate + Cobamide coenzyme (R01492, EC 2.5.1.17). Catalysed by cob(I)alamin adenosyltransferase: 121876218.
  Biopterin => Tetrahydrobiopterin. Tetrahydrobiopterin + 2 NADP+ <=> Biopterin + 2 NADPH + 2 H+ (R01812, EC 1.5.1.33). Catalysed by pteridine reductase: 121868146.
  Pyridoxine <=> Pyridoxine phosphate. ATP + Pyridoxine <=> ADP + Pyridoxine phosphate (R01909, EC 2.7.1.35). Catalysed by pyridoxine kinase: 121874185.
  Pyridoxine <=> Pyridoxine phosphate. Pyridoxine + Orthophosphate <=> Pyridoxine phosphate + H2O (R01911, EC 3.1.3.74). Catalysed by pyridoxal phosphate phosphatase PHOSPHO2: 121872867.
  Retinol <=> Retinal. Retinol + NAD+ <=> Retinal + NADH + H+ (R02124, EC 1.1.1.105). Catalysed by all-trans-retinol dehydrogenase (NAD+): 121856527, 121872278, 121872279, 121872281, 121876830, 121880153.
  3-(4-Hydroxyphenyl)pyruvate => Homogentisate. 3-(4-Hydroxyphenyl)pyruvate + Oxygen <=> Homogentisate + CO2 (R02521, EC 1.13.11.27). Catalysed by 4-hydroxyphenylpyruvate dioxygenase: 121864975.
  L-Cysteine => [Enzyme]-S-sulfanylcysteine. [Enzyme]-cysteine + L-Cysteine <=> [Enzyme]-S-sulfanylcysteine + L-Alanine (R07460, EC 2.8.1.7). Catalysed by cysteine desulfurase: Nfs1 (121856496).
  Retinol <=> Retinal. Retinol + NADP+ <=> Retinal + NADPH + H+ (R08379, EC 1.1.1.300). Catalysed by retinol dehydrogenase 11: 121859738; retinol dehydrogenase 12: 121853212, 121856096, 121876816; retinol dehydrogenase 13: 121859597.
  Biopterin => 7,8-Dihydrobiopterin. 7,8-Dihydrobiopterin + NADP+ <=> Biopterin + NADPH + H+ (R12644, EC 1.5.1.33). Catalysed by pteridine reductase: 121868146.
  7,8-Dihydrobiopterin => Tetrahydrobiopterin. Tetrahydrobiopterin + NADP+ <=> 7,8-Dihydrobiopterin + NADPH + H+ (R11765, EC 1.5.1.3, 1.5.1.33). Catalysed by dihydrofolate reductase: Dhfr; pteridine reductase: 121868146.
  THF-polyglutamate <=> THF-polyglutamate. ATP + THF-polyglutamate(n) + L-Glutamate <=> ADP + Orthophosphate + THF-polyglutamate(n+1) (R04241, EC 6.3.2.17). Catalysed by folylpolyglutamate synthase: 121867648.
  THF-polyglutamate => Tetrahydrofolate. THF-polyglutamate + (n-1) H2O <=> Tetrahydrofolate + (n-1) L-Glutamate (R04242, EC 3.4.19.9). Catalysed by gamma-glutamyl hydrolase: 121855122, 121861553.

Name of this pathway: Biosynthesis of cofactors - Homarus americanus (American lobster)
KEGG pathway hame01240
Class: Pathway map

## Modules complete in this genome
  Ubiquinone biosynthesis, eukaryotes, 4-hydroxybenzoate + polyprenyl-PP => ubiquinone (M00128)
  Adenine ribonucleotide biosynthesis, IMP => ADP,ATP (M00049)
  Pyrimidine ribonucleotide biosynthesis, UMP => UDP/UTP,CDP/CTP (M00052)
  C1-unit interconversion, eukaryotes (M00141)
  Glutathione biosynthesis, glutamate => glutathione (M00118)
  Coenzyme A biosynthesis, pantothenate => CoA (M00120)
  Heme biosynthesis, animals and fungi, glycine => heme (M00868)
  Tetrahydrobiopterin biosynthesis, GTP => BH4 (M00842)
  Lipoic acid biosynthesis, eukaryotes, octanoyl-ACP => dihydrolipoyl-H (M00882)
  Lipoic acid biosynthesis, animals and bacteria, octanoyl-ACP => dihydrolipoyl-H => dihydrolipoyl-E2 (M00883)
